Pyrimidine metabolism in Ligilactobacillus salivarius
Subsystem of Lactobacillus salivarius strain DSM 20492 (Tjmoutinho/Lactobacillus), a genome-scale metabolic model of Ligilactobacillus salivarius. It holds 50 reactions and 35 genes.
The model file names no subsystems; reactions are grouped by the subsystem or pathway that their identifiers have in BiGG, VMH, KEGG or MetaCyc, so a group may be only a fragment of its pathway.

1. ATP:CMP phosphotransferase (rxn00364_c), EC 2.7.4.14, 2.7.4.25
   ATP + CMP + H+ <=> ADP + CDP  (cytosol)
   Genes: 1624__SBML_DOT;SBML_DOT__peg_._1438

2. 2'-Deoxycytidine diphosphate:oxidized-thioredoxin 2'-oxidoreductase (rxn06076_c), EC 1.17.4.1
   CDP + trdrd => H2O + dCDP + trdox  (cytosol)
   Genes: 1624__SBML_DOT;SBML_DOT__peg_._1730 and 1624__SBML_DOT;SBML_DOT__peg_._1731 and 1624__SBML_DOT;SBML_DOT__peg_._1732

3. ATP:dCDP phosphotransferase (rxn01673_c), EC 2.7.4.6
   ATP + dCDP <=> ADP + dCTP  (cytosol)
   Genes: 1624__SBML_DOT;SBML_DOT__peg_._678

4. dCTP:cytidine 5'-phosphotransferase (rxn01705_c), EC 2.7.1.48
   dCTP + Cytidine <=> CMP + H+ + dCDP  (cytosol)
   Genes: 1624__SBML_DOT;SBML_DOT__peg_._690

5. ATP:dCMP phosphotransferase (rxn01219_c), EC 2.7.4.14, 2.7.4.25
   ATP + H+ + dCMP <=> ADP + dCDP  (cytosol)
   Genes: 1624__SBML_DOT;SBML_DOT__peg_._1438

6. dCTP:uridine 5'-phosphotransferase (rxn01674_c), EC 2.7.1.48
   Uridine + dCTP <=> H+ + UMP + dCDP  (cytosol)
   Genes: 1624__SBML_DOT;SBML_DOT__peg_._690

7. dATP:uridine 5'-phosphotransferase (rxn01129_c), EC 2.7.1.48
   dATP + Uridine <=> H+ + UMP + dADP  (cytosol)
   Genes: 1624__SBML_DOT;SBML_DOT__peg_._690

8. dTTP:uridine 5'-phosphotransferase (rxn01516_c), EC 2.7.1.48
   Uridine + TTP <=> H+ + UMP + dTDP  (cytosol)
   Genes: 1624__SBML_DOT;SBML_DOT__peg_._690

9. UTP:uridine 5'-phosphotransferase (rxn00712_c), EC 2.7.1.48
   UTP + Uridine <=> UDP + H+ + UMP  (cytosol)
   Genes: 1624__SBML_DOT;SBML_DOT__peg_._690

10. dGTP:uridine 5'-phosphotransferase (rxn01370_c), EC 2.7.1.48
   dGTP + Uridine <=> H+ + UMP + dGDP  (cytosol)
   Genes: 1624__SBML_DOT;SBML_DOT__peg_._690

11. GTP:uridine 5'-phosphotransferase (rxn00713_c), EC 2.7.1.48
   GTP + Uridine <=> GDP + H+ + UMP  (cytosol)
   Genes: 1624__SBML_DOT;SBML_DOT__peg_._1351 or 1624__SBML_DOT;SBML_DOT__peg_._690

12. ATP:UMP phosphotransferase (rxn00119_c), EC 2.7.4.14, 2.7.4.22, 2.7.4.4
   ATP + H+ + UMP <=> ADP + UDP  (cytosol)
   Genes: 1624__SBML_DOT;SBML_DOT__peg_._121 or 1624__SBML_DOT;SBML_DOT__peg_._1194

13. ATP:uridine 5'-phosphotransferase (rxn00709_c), EC 2.7.1.48
   ATP + Uridine <=> ADP + H+ + UMP  (cytosol)
   Genes: 1624__SBML_DOT;SBML_DOT__peg_._1351 or 1624__SBML_DOT;SBML_DOT__peg_._690

14. dUTP:uridine 5'-phosphotransferase (rxn01679_c), EC 2.7.1.48
   Uridine + dUTP <=> H+ + UMP + dUDP  (cytosol)
   Genes: 1624__SBML_DOT;SBML_DOT__peg_._690

15. ITP:uridine 5'-phosphotransferase (rxn00715_c), EC 2.7.1.48
   ITP + Uridine <=> H+ + IDP + UMP  (cytosol)
   Genes: 1624__SBML_DOT;SBML_DOT__peg_._1351 or 1624__SBML_DOT;SBML_DOT__peg_._690

16. ITP:cytidine 5'-phosphotransferase (rxn00707_c), EC 2.7.1.48
   ITP + Cytidine <=> CMP + H+ + IDP  (cytosol)
   Genes: 1624__SBML_DOT;SBML_DOT__peg_._1438 or 1624__SBML_DOT;SBML_DOT__peg_._690

17. dUTP:cytidine 5'-phosphotransferase (rxn01706_c), EC 2.7.1.48
   dUTP + Cytidine <=> CMP + H+ + dUDP  (cytosol)
   Genes: 1624__SBML_DOT;SBML_DOT__peg_._690

18. ATP:dUDP phosphotransferase (rxn01678_c), EC 2.7.4.6
   ATP + dUDP <=> ADP + dUTP  (cytosol)
   Genes: 1624__SBML_DOT;SBML_DOT__peg_._678

19. dUTP nucleotidohydrolase (rxn01519_c), EC 3.6.1.19, 3.6.1.23
   H2O + dUTP => PPi + 2 H+ + dUMP  (cytosol)
   Genes: 1624__SBML_DOT;SBML_DOT__peg_._1749

20. ATP:deoxyuridine 5'-phosphotransferase (rxn01518_c), EC 2.7.1.21
   ATP + Deoxyuridine <=> ADP + H+ + dUMP  (cytosol)
   Genes: 1624__SBML_DOT;SBML_DOT__peg_._1173

21. ATP:dUMP phosphotransferase (rxn01517_c), EC 2.7.4.4, 2.7.4.9
   ATP + H+ + dUMP <=> ADP + dUDP  (cytosol)
   Genes: 1624__SBML_DOT;SBML_DOT__peg_._1194

22. 5,10-Methylenetetrahydrofolate:dUMP C-methyltransferase (rxn01520_c), EC 2.1.1.45
   5-10-Methylenetetrahydrofolate + dUMP => dTMP + Dihydrofolate  (cytosol)
   Genes: 1624__SBML_DOT;SBML_DOT__peg_._1294

23. ATP:thymidine 5'-phosphotransferase (rxn01143_c), EC 2.7.1.21
   ATP + Thymidine <=> ADP + H+ + dTMP  (cytosol)
   Genes: 1624__SBML_DOT;SBML_DOT__peg_._1173

24. ATP:dTMP phosphotransferase (rxn01513_c), EC 2.7.4.12, 2.7.4.13, 2.7.4.9
   ATP + H+ + dTMP <=> ADP + dTDP  (cytosol)
   Genes: 1624__SBML_DOT;SBML_DOT__peg_._1722

25. dTTP:cytidine 5'-phosphotransferase (rxn01515_c), EC 2.7.1.48
   TTP + Cytidine <=> CMP + H+ + dTDP  (cytosol)
   Genes: 1624__SBML_DOT;SBML_DOT__peg_._690

26. ATP:dTDP phosphotransferase (rxn01512_c), EC 2.7.4.6
   ATP + dTDP <=> ADP + TTP  (cytosol)
   Genes: 1624__SBML_DOT;SBML_DOT__peg_._678

27. dGTP:cytidine 5'-phosphotransferase (rxn01510_c), EC 2.7.1.48
   dGTP + Cytidine <=> CMP + H+ + dGDP  (cytosol)
   Genes: 1624__SBML_DOT;SBML_DOT__peg_._690

28. dATP:cytidine 5'-phosphotransferase (rxn01128_c), EC 2.7.1.48
   dATP + Cytidine <=> CMP + H+ + dADP  (cytosol)
   Genes: 1624__SBML_DOT;SBML_DOT__peg_._690

29. NADPH:oxidized-thioredoxin oxidoreductase (rxn05289_c), EC 1.6.4.5, 1.8.1.9
   NADPH + H+ + trdox <=> NADP + trdrd  (cytosol)
   Genes: 1624__SBML_DOT;SBML_DOT__peg_._1005 or 1624__SBML_DOT;SBML_DOT__peg_._416

30. 2'-Deoxyuridine 5'-triphosphate:oxydized-thioredoxin 2'-oxidoreductase (rxn05235_c), EC 1.17.4.2
   CTP + trdrd => H2O + dCTP + trdox  (cytosol)
   Genes: 1624__SBML_DOT;SBML_DOT__peg_._1830

31. 2'-Deoxyuridine 5'-triphosphate:oxydized-thioredoxin 2'-oxidoreductase (rxn05236_c), EC 1.17.4.2
   UTP + trdrd => H2O + dUTP + trdox  (cytosol)
   Genes: 1624__SBML_DOT;SBML_DOT__peg_._1830

32. 2'-Deoxyuridine 5'-diphosphate:oxidized-thioredoxin 2'-oxidoreductase (rxn06075_c), EC 1.17.4.1
   UDP + trdrd => H2O + dUDP + trdox  (cytosol)
   Genes: 1624__SBML_DOT;SBML_DOT__peg_._1730 and 1624__SBML_DOT;SBML_DOT__peg_._1731 and 1624__SBML_DOT;SBML_DOT__peg_._1732

33. ATP:CDP phosphotransferase (rxn00409_c), EC 2.7.4.6
   ATP + CDP <=> ADP + CTP  (cytosol)
   Genes: 1624__SBML_DOT;SBML_DOT__peg_._678

34. UTP:ammonia ligase(ADP-forming) (rxn00410_c), EC 6.3.4.2
   ATP + NH3 + UTP <=> ADP + Phosphate + CTP + 2 H+  (cytosol)
   Genes: 1624__SBML_DOT;SBML_DOT__peg_._903 or 1624__SBML_DOT;SBML_DOT__peg_._870

35. dCMP aminohydrolase (rxn01217_c), EC 3.5.4.12
   H2O + H+ + dCMP => NH3 + dUMP  (cytosol)
   Genes: 1624__SBML_DOT;SBML_DOT__peg_._1265

36. Orotidine-5'-phosphate:diphosphate phospho-alpha-D-ribosyl-transferase (rxn01362_c), EC 2.4.2.10
   PRPP + Orotate => PPi + H+ + Orotidylic acid  (cytosol)
   Genes: 1624__SBML_DOT;SBML_DOT__peg_._1368 or 1624__SBML_DOT;SBML_DOT__peg_._1252

37. orotidine-5'-phosphate carboxy-lyase (UMP-forming) (rxn00710_c), EC 4.1.1.23
   H+ + Orotidylic acid => CO2 + UMP  (cytosol)
   Genes: 1624__SBML_DOT;SBML_DOT__peg_._1367

38. (S)-Dihydroorotate amidohydrolase (rxn01465_c), EC 3.5.2.3
   H2O + S-Dihydroorotate <=> H+ + N-Carbamoyl-L-aspartate  (cytosol)
   Genes: 1624__SBML_DOT;SBML_DOT__peg_._821

39. GTP:cytidine 5'-phosphotransferase (rxn00369_c), EC 2.7.1.-, 2.7.1.48
   GTP + Cytidine <=> GDP + CMP + H+  (cytosol)
   Genes: 1624__SBML_DOT;SBML_DOT__peg_._1351 or 1624__SBML_DOT;SBML_DOT__peg_._690

40. hydrogen-carbonate:L-glutamine amido-ligase (ADP-forming, carbamate-phosphorylating) (rxn00414_c), EC 6.3.5.5
   H2O + 2 ATP + L-Glutamine + H2CO3 => 2 ADP + Phosphate + L-Glutamate + 2 H+ + Carbamoylphosphate  (cytosol)
   Genes: (1624__SBML_DOT;SBML_DOT__peg_._1365 or 1624__SBML_DOT;SBML_DOT__peg_._822) and (1624__SBML_DOT;SBML_DOT__peg_._1366 or 1624__SBML_DOT;SBML_DOT__peg_._823)

41. Carbamoyl-phosphate:L-aspartate carbamoyltransferase (rxn01018_c), EC 2.1.3.2
   L-Aspartate + Carbamoylphosphate => Phosphate + H+ + N-Carbamoyl-L-aspartate  (cytosol)
   Genes: 1624__SBML_DOT;SBML_DOT__peg_._820

42. ATP:cytidine 5'-phosphotransferase (rxn00365_c), EC 2.7.1.-, 2.7.1.213, 2.7.1.48
   ATP + Cytidine <=> ADP + CMP + H+  (cytosol)
   Genes: 1624__SBML_DOT;SBML_DOT__peg_._1351 or 1624__SBML_DOT;SBML_DOT__peg_._690

43. Deoxycytidine aminohydrolase (rxn01800_c), EC 3.5.4.14, 3.5.4.5
   H2O + H+ + Deoxycytidine => NH3 + Deoxyuridine  (cytosol)
   Genes: 1624__SBML_DOT;SBML_DOT__peg_._1119

44. Cytidine aminohydrolase (rxn01368_c), EC 3.5.4.5
   H2O + H+ + Cytidine => NH3 + Uridine  (cytosol)
   Genes: 1624__SBML_DOT;SBML_DOT__peg_._1119

45. Uridine:phosphate alpha-D-ribosyltransferase (rxn01366_c), EC 2.4.2.2, 2.4.2.3
   Phosphate + Uridine <=> Uracil + Ribose 1-phosphate  (cytosol)
   Genes: 1624__SBML_DOT;SBML_DOT__peg_._884

46. uracil hydro-lyase (adding D-ribose 5-phosphate;pseudouridine-5'-phosphate-forming) (rxn00776_c), EC 3.2.-.-, 4.2.1.70
   Uracil + ribose-5-phosphate => H2O + Pseudouridine 5'-phosphate  (cytosol)
   Genes: 1624__SBML_DOT;SBML_DOT__peg_._1011 and 1624__SBML_DOT;SBML_DOT__peg_._1362 and 1624__SBML_DOT;SBML_DOT__peg_._1474

47. UMP:diphosphate phospho-alpha-D-ribosyltransferase (rxn00711_c), EC 2.4.2.9
   Uracil + PRPP => PPi + H+ + UMP  (cytosol)
   Genes: 1624__SBML_DOT;SBML_DOT__peg_._1177 and 1624__SBML_DOT;SBML_DOT__peg_._1363

48. ATP:UDP phosphotransferase (rxn00117_c), EC 2.7.4.6
   ATP + UDP <=> ADP + UTP  (cytosol)
   Genes: 1624__SBML_DOT;SBML_DOT__peg_._678

49. UTP:L-glutamine amido-ligase (ADP-forming) (rxn00412_c), EC 6.3.4.2
   H2O + ATP + L-Glutamine + UTP => ADP + Phosphate + L-Glutamate + CTP + 2 H+  (cytosol)
   Genes: 1624__SBML_DOT;SBML_DOT__peg_._903 or 1624__SBML_DOT;SBML_DOT__peg_._870

50. UTP:cytidine 5'-phosphotransferase (rxn00368_c), EC 2.7.1.48
   UTP + Cytidine <=> UDP + CMP + H+  (cytosol)
   Genes: 1624__SBML_DOT;SBML_DOT__peg_._1351 or 1624__SBML_DOT;SBML_DOT__peg_._690

Genes: 1624__SBML_DOT;SBML_DOT__peg_._1438, 1624__SBML_DOT;SBML_DOT__peg_._678, 1624__SBML_DOT;SBML_DOT__peg_._690, 1624__SBML_DOT;SBML_DOT__peg_._1830, 1624__SBML_DOT;SBML_DOT__peg_._1367, 1624__SBML_DOT;SBML_DOT__peg_._1265, 1624__SBML_DOT;SBML_DOT__peg_._1368, 1624__SBML_DOT;SBML_DOT__peg_._1252, 1624__SBML_DOT;SBML_DOT__peg_._821, 1624__SBML_DOT;SBML_DOT__peg_._1351, 1624__SBML_DOT;SBML_DOT__peg_._1173, 1624__SBML_DOT;SBML_DOT__peg_._1011, 1624__SBML_DOT;SBML_DOT__peg_._1362, 1624__SBML_DOT;SBML_DOT__peg_._1474, 1624__SBML_DOT;SBML_DOT__peg_._1177, 1624__SBML_DOT;SBML_DOT__peg_._1363, 1624__SBML_DOT;SBML_DOT__peg_._903, 1624__SBML_DOT;SBML_DOT__peg_._870, 1624__SBML_DOT;SBML_DOT__peg_._820, 1624__SBML_DOT;SBML_DOT__peg_._1365, 1624__SBML_DOT;SBML_DOT__peg_._822, 1624__SBML_DOT;SBML_DOT__peg_._1366, 1624__SBML_DOT;SBML_DOT__peg_._823, 1624__SBML_DOT;SBML_DOT__peg_._884, 1624__SBML_DOT;SBML_DOT__peg_._1194, 1624__SBML_DOT;SBML_DOT__peg_._1119, 1624__SBML_DOT;SBML_DOT__peg_._1730, 1624__SBML_DOT;SBML_DOT__peg_._1731, 1624__SBML_DOT;SBML_DOT__peg_._1732, 1624__SBML_DOT;SBML_DOT__peg_._121, 1624__SBML_DOT;SBML_DOT__peg_._1749, 1624__SBML_DOT;SBML_DOT__peg_._1722, 1624__SBML_DOT;SBML_DOT__peg_._1005, 1624__SBML_DOT;SBML_DOT__peg_._416, 1624__SBML_DOT;SBML_DOT__peg_._1294